A KEGG organism pathway
Organism: Altererythrobacter rubellus (Prokaryotes > Bacteria > Alphaproteobacteria > Altererythrobacter)
The steps and any description are KEGG's general ones. This genome's genes are matched to them by orthology.
Only part of this genome's gene assignments is listed here.

## Reaction sequence 1
1) D-Fructose 6-phosphate => D-Glucosamine 6-phosphate. L-Glutamine + D-Fructose 6-phosphate <=> L-Glutamate + D-Glucosamine 6-phosphate (R00768, EC 2.6.1.16). Catalysed by glutamine---fructose-6-phosphate transaminase (isomerizing): glmS (QQX03_06180).
2) D-Glucosamine 6-phosphate => alpha-D-Glucosamine 1-phosphate. alpha-D-Glucosamine 1-phosphate <=> D-Glucosamine 6-phosphate (R02060, EC 5.4.2.10). Catalysed by phosphoglucosamine mutase: glmM (QQX03_11260).
3) alpha-D-Glucosamine 1-phosphate => N-Acetyl-alpha-D-glucosamine 1-phosphate. Acetyl-CoA + alpha-D-Glucosamine 1-phosphate <=> CoA + N-Acetyl-alpha-D-glucosamine 1-phosphate (R05332, EC 2.3.1.157). Catalysed by bifunctional UDP-N-acetylglucosamine pyrophosphorylase / glucosamine-1-phosphate N-acetyltransferase: glmU (QQX03_05025).
4) N-Acetyl-alpha-D-glucosamine 1-phosphate => UDP-N-acetyl-alpha-D-glucosamine. UTP + N-Acetyl-alpha-D-glucosamine 1-phosphate <=> Diphosphate + UDP-N-acetyl-alpha-D-glucosamine (R00416, EC 2.7.7.23). Catalysed by bifunctional UDP-N-acetylglucosamine pyrophosphorylase / glucosamine-1-phosphate N-acetyltransferase: glmU.
5) UDP-N-acetyl-alpha-D-glucosamine => UDP-N-acetyl-3-(1-carboxyvinyl)-D-glucosamine. Phosphoenolpyruvate + UDP-N-acetyl-alpha-D-glucosamine <=> UDP-N-acetyl-3-(1-carboxyvinyl)-D-glucosamine + Orthophosphate (R00660, EC 2.5.1.7). Catalysed by UDP-N-acetylglucosamine 1-carboxyvinyltransferase: murA (QQX03_01155).
6) UDP-N-acetyl-3-(1-carboxyvinyl)-D-glucosamine => UDP-N-acetylmuramate. UDP-N-acetylmuramate + NAD+ <=> UDP-N-acetyl-3-(1-carboxyvinyl)-D-glucosamine + NADH + H+ (R03191, EC 1.3.1.98). Catalysed by UDP-N-acetylmuramate dehydrogenase: murB (QQX03_09995). Alternatively: UDP-N-acetylmuramate + NADP+ <=> UDP-N-acetyl-3-(1-carboxyvinyl)-D-glucosamine + NADPH + H+ (R03192, EC 1.3.1.98). Catalysed by UDP-N-acetylmuramate dehydrogenase: murB.

## Reaction sequence 2 (genes listed for only part of it)
1) D-Fructose 6-phosphate <=> D-Mannose 6-phosphate. D-Mannose 6-phosphate <=> D-Fructose 6-phosphate (R00772, EC 5.3.1.8). Catalysed by mannose-1-phosphate guanylyltransferase / mannose-6-phosphate isomerase: QQX03_02135.
2) D-Mannose 6-phosphate => D-Mannose 1-phosphate. Reaction R01818.
3) D-Mannose 1-phosphate => GDP-mannose. GTP + D-Mannose 1-phosphate <=> Diphosphate + GDP-mannose (R00885, EC 2.7.7.13). Catalysed by mannose-1-phosphate guanylyltransferase / mannose-6-phosphate isomerase: QQX03_02135.

## Reaction sequence 3 (genes listed for only part of it)
1) alpha-D-Glucose => alpha-D-Glucose 6-phosphate. ATP + alpha-D-Glucose <=> ADP + alpha-D-Glucose 6-phosphate (R01786, EC 2.7.1.2). Catalysed by glucokinase: glk (QQX03_10685).
2) alpha-D-Glucose 6-phosphate => D-Glucose 1-phosphate. Reaction R00959.
3) D-Glucose 1-phosphate => UDP-glucose. UTP + D-Glucose 1-phosphate <=> Diphosphate + UDP-glucose (R00289, EC 2.7.7.9). Catalysed by UTP--glucose-1-phosphate uridylyltransferase: galU (QQX03_01160).

## Further reactions
- UDP-2-acetamido-2,6-dideoxy-beta-L-talose <=> UDP-N-acetyl-beta-L-fucosamine (R10676, EC 5.1.3.28). Catalysed by UDP-N-acetyl-L-fucosamine synthase: wecB (QQX03_02260).
- alpha-D-Galactose => alpha-D-Galactose 1-phosphate. ATP + alpha-D-Galactose <=> ADP + alpha-D-Galactose 1-phosphate (R01092, EC 2.7.1.6). Catalysed by galactokinase: galK (QQX03_04615).
- UDP-glucuronate <=> UDP-D-galacturonate (R01385, EC 5.1.3.6). Catalysed by UDP-glucuronate 4-epimerase: QQX03_02075.
- UDP-glucose <=> UDP-alpha-D-galactose (R00291, EC 5.1.3.2). Catalysed by UDP-glucose 4-epimerase: galE (QQX03_03625).
- alpha-D-Glucose 6-phosphate <=> D-Fructose 6-phosphate (R13199, EC 5.3.1.9). Catalysed by glucose-6-phosphate isomerase: pgi (QQX03_08920).

Name of this pathway: Biosynthesis of nucleotide sugars - Altererythrobacter rubellus
KEGG pathway arue01250
Class: Pathway map

## Modules complete in this genome
- UDP-Gal biosynthesis, Gal => UDP-Gal (M00554)
- UDP-GlcNAc biosynthesis, prokaryotes, Fru-6P => UDP-GlcNAc (M00909)
- UDP-MurNAc biosynthesis, Fru-6P => UDP-MurNAc (M00995)
- UDP-GlcA/GalA biosynthesis, UDP-Glc => UDP-GlcA => UDP-GalA (M00999)
- GDP-Man biosynthesis, Fru-6P => GDP-Man (M01000)
